GCA_000742135.1 (dienerlab/2026_strain_course): UTP and CTP dephosphorylation I
Organism: an organism or community that the file does not name
36 reactions and 26 genes.

1. ATP phosphohydrolase (protein-secreting), EC 7.6.2.2
   H2O + ATP → Phosphate + H+ + ADP  (cytosol)
   Genes: KN046818_1_4634 or KN046818_1_1248 or KN046818_1_1363 or KN046818_1_1603 or KN046818_1_1727 or KN046818_1_2348 or KN046818_1_2458 or KN046818_1_283 or KN046818_1_318 or KN046818_1_3335 or KN046818_1_4106 or KN046818_1_4305 or KN046818_1_4563 or KN046818_1_75 or KN046818_1_886 or KN046818_1_887 or KN046818_1_902

2. UDP phosphohydrolase, EC 3.6.1.5
   H2O + UDP → Phosphate + 2 H+ + UMP  (cytosol)
   Genes: KN046818_1_1727

3. Uridine 5'-monophosphate phosphohydrolase, EC 3.1.3.5
   H2O + UMP → Phosphate + Uridine  (cytosol)
   Genes: KN046818_1_1178 or KN046818_1_3472 or KN046818_1_4265 or KN046818_1_431 or KN046818_1_801 or KN046818_1_937

4. UTP phosphohydrolase, EC 3.6.1.5
   H2O + UTP → Phosphate + H+ + UDP  (cytosol)
   Genes: KN046818_1_1727

5. Adenosine 5'-monophosphate phosphohydrolase, EC 3.1.3.5
   H2O + AMP → Phosphate + Adenosine  (cytosol)
   Genes: KN046818_1_1178 or KN046818_1_3472 or KN046818_1_4265 or KN046818_1_431 or KN046818_1_801 or KN046818_1_937

6. GDP phosphohydrolase, EC 3.6.1.5
   H2O + GDP → Phosphate + 2 H+ + GMP  (cytosol)
   Genes: KN046818_1_1727

7. Guanosine 5'-monophosphate phosphohydrolase, EC 3.1.3.5
   H2O + GMP → Phosphate + Guanosine  (cytosol)
   Genes: KN046818_1_1178 or KN046818_1_3472 or KN046818_1_4265 or KN046818_1_431 or KN046818_1_801 or KN046818_1_937

8. GTP phosphohydrolase (vesicle-releasing), EC 3.6.1.5
   H2O + GTP → Phosphate + H+ + GDP  (cytosol)
   Genes: KN046818_1_1727

9. Cytidine-5'-monophosphate phosphohydrolase, EC 3.1.3.5
   H2O + CMP → Phosphate + Cytidine  (cytosol)
   Genes: KN046818_1_1178 or KN046818_1_3472 or KN046818_1_4265 or KN046818_1_431 or KN046818_1_801 or KN046818_1_937

10. UTP:ammonia ligase(ADP-forming), EC 6.3.4.2
   NH3 + ATP + UTP → Phosphate + 2 H+ + ADP + CTP  (cytosol)
   Genes: KN046818_1_3454

11. CTP phosphohydrolase, EC 3.6.1.5
   H2O + CTP → Phosphate + H+ + CDP  (cytosol)
   Genes: KN046818_1_1727

12. CDP phosphohydrolase, EC 3.6.1.5
   H2O + CDP → Phosphate + 2 H+ + CMP  (cytosol)
   Genes: KN046818_1_1727

13. UTP:L-glutamine amido-ligase (ADP-forming), EC 6.3.4.2
   H2O + ATP + L-Glutamine + UTP → Phosphate + 2 H+ + ADP + L-Glutamate + CTP  (cytosol)
   Genes: KN046818_1_3454

14. Thiamin diphosphate phosphohydrolase, EC 3.6.1.15
   H2O + TPP → Phosphate + 2 H+ + Thiamine phosphate  (cytosol)

15. ITP phosphohydrolase, EC 3.6.1.5
   H2O + ITP → Phosphate + H+ + IDP  (cytosol)
   Genes: KN046818_1_1727

16. IDP phosphohydrolase, EC 3.6.1.5
   H2O + IDP → Phosphate + 2 H+ + IMP  (cytosol)
   Genes: KN046818_1_1727

17. Inosine 5'-monophosphate phosphohydrolase, EC 3.1.3.5
   H2O + IMP → Phosphate + Inosine  (cytosol)
   Genes: KN046818_1_1178 or KN046818_1_3472 or KN046818_1_4265 or KN046818_1_431 or KN046818_1_801 or KN046818_1_937

18. 2'-Deoxyguanosine 5'-monophosphate phosphohydrolase, EC 3.1.3.5
   H2O + dGMP → Phosphate + Deoxyguanosine  (cytosol)
   Genes: KN046818_1_1178 or KN046818_1_3472 or KN046818_1_4265 or KN046818_1_431 or KN046818_1_801 or KN046818_1_937

19. 2'-Deoxyadenosine 5'-monophosphate phosphohydrolase, EC 3.1.3.5
   H2O + dAMP → Phosphate + Deoxyadenosine  (cytosol)
   Genes: KN046818_1_1178 or KN046818_1_3472 or KN046818_1_4265 or KN046818_1_431 or KN046818_1_801 or KN046818_1_937

20. dTDP phosphohydrolase, EC 3.6.1.5
   H2O + dTDP → Phosphate + 2 H+ + dTMP  (cytosol)
   Genes: KN046818_1_1727

21. Thymidylate 5'-phosphohydrolase, EC 3.1.3.5
   H2O + dTMP → Phosphate + Thymidine  (cytosol)
   Genes: KN046818_1_1178 or KN046818_1_3472 or KN046818_1_4265 or KN046818_1_431 or KN046818_1_801 or KN046818_1_937

22. 2'-Deoxyuridine 5'-monophosphate phosphohydrolase, EC 3.1.3.5
   H2O + dUMP → Phosphate + Deoxyuridine  (cytosol)
   Genes: KN046818_1_1178 or KN046818_1_3472 or KN046818_1_4265 or KN046818_1_431 or KN046818_1_801 or KN046818_1_937

23. NTP phosphohydrolase, EC 3.6.1.15
   H2O + NTP → Phosphate + H+ + NDP  (cytosol)

24. Nicotinamide ribonucleotide phosphohydrolase, EC 3.1.3.5
   H2O + Nicotinamide ribonucleotide → Phosphate + N-Ribosylnicotinamide  (cytosol)
   Genes: KN046818_1_1178 or KN046818_1_3472 or KN046818_1_4265 or KN046818_1_431 or KN046818_1_801 or KN046818_1_937

25. dUTP nucleotidohydrolase, EC 3.6.1.15
   H2O + dUTP → Phosphate + H+ + dUDP  (cytosol)

26. Xanthosine 5'-phosphate phosphohydrolase, EC 3.1.3.5
   H2O + XMP → Phosphate + Xanthosine  (cytosol)
   Genes: KN046818_1_1178 or KN046818_1_3472 or KN046818_1_4265 or KN046818_1_431 or KN046818_1_801 or KN046818_1_937

27. Nicotinate D-ribonucleotide phosphohydrolase, EC 3.1.3.5
   H2O + Nicotinate ribonucleotide → Phosphate + Nicotinate D-ribonucleoside  (cytosol)
   Genes: KN046818_1_1178 or KN046818_1_3472 or KN046818_1_4265 or KN046818_1_431 or KN046818_1_801 or KN046818_1_937

28. 5'-ribonucleotide phosphohydrolase, EC 3.1.3.5
   H2O + 5'-Ribonucleotide → Phosphate + H+ + Ribonucleoside  (cytosol)
   Genes: KN046818_1_1178 or KN046818_1_3472 or KN046818_1_4265 or KN046818_1_431 or KN046818_1_801 or KN046818_1_937

29. 5'-nucleotidase (dIMP), EC 3.1.3.5
   H2O + dIMP → Phosphate + Deoxyinosine  (cytosol)
   Genes: KN046818_1_1178 or KN046818_1_3472 or KN046818_1_4265 or KN046818_1_431 or KN046818_1_801 or KN046818_1_937

30. nucleoside-triphosphatase (dITP), EC 3.6.1.15
   H2O + dITP → Phosphate + H+ + dIDP  (cytosol)

31. nucleoside-triphosphatase (XTP), EC 3.6.1.15
   H2O + XTP → Phosphate + H+ + XDP  (cytosol)

32. nucleoside triphosphate phosphohydrolase, EC 3.6.1.15
   H2O + dGTP → Phosphate + H+ + dGDP  (cytosol)

33. nucleoside triphosphate phosphohydrolase, EC 3.6.1.15
   H2O + dATP → Phosphate + H+ + dADP  (cytosol)

34. nucleoside triphosphate phosphohydrolase, EC 3.6.1.15
   H2O + dCTP → Phosphate + H+ + dCDP  (cytosol)

35. dCDP nucleotidohydrolase, EC 3.6.1.9, 3.6.1.12, 3.6.1.65
   H2O + dCDP → Phosphate + 2 H+ + dCMP  (cytosol)
   Genes: KN046818_1_2911 or KN046818_1_3942

36. 2'-Deoxycytidine 5'-monophosphate phosphohydrolase, EC 3.1.3.5
   H2O + dCMP → Phosphate + Deoxycytidine  (cytosol)
   Genes: KN046818_1_1178 or KN046818_1_3472 or KN046818_1_4265 or KN046818_1_431 or KN046818_1_801 or KN046818_1_937